Published model iMM904: Transport, Golgi Apparatus
Organism: Saccharomyces cerevisiae S288C
6 reactions and 2 genes.
The model file names no subsystems; reactions are grouped by the subsystem or pathway that their identifiers have in BiGG, VMH, KEGG or MetaCyc, so a group may be only a fragment of its pathway.

- CO2 [cytosol] ⇌ CO2 [Golgi_Apparatus]. CO2 Golgi transport, no gene assigned.
- GDP D mannose [cytosol] + GMP [Golgi_Apparatus] → GDP D mannose [Golgi_Apparatus] + GMP [cytosol]. GDP mannose antiport, encoded by VRG4 [YGL225W].
- GDP [Golgi_Apparatus] + H [cytosol] ⇌ GDP [cytosol] + H [Golgi_Apparatus]. GDP Golgi transport via proton anitport, no gene assigned.
- phosphatidylethanolamine yeast specific [cytosol] ⇌ phosphatidylethanolamine yeast specific [Golgi_Apparatus]. phosphatidylethanolamine Golgi transport yeast specific, no gene assigned.
- phosphatidylserine yeast specific [cytosol] ⇌ phosphatidylserine yeast specific [Golgi_Apparatus]. phosphatidylserine Golgi transport yeast specific, no gene assigned.
- UDPgalactose [cytosol] → UDPgalactose [Golgi_Apparatus]. UDPgalactose transport Golgi apparatus, encoded by HUT1 [YPL244C].

Genes: VRG4, HUT1